One subsystem of AGORA2 Helicobacter pylori GAM118Bi, a genome-scale metabolic model of Helicobacter pylori GAM118Bi, version 2.01: 4 reactions and 4 genes.
Reactions are grouped by the subsystem they have in other AGORA2 strains.

1. adenylsuccinate lyase, EC 4.3.2.2
   N6-(1,2-Dicarboxyethyl)-AMP ⇌ AMP + Fumarate  (cytoplasm)
   Genes: WP_001935238.1 or HMPREF1399_RS03685 or WP_001935238.1 or HMPREF1399_RS03685

2. adenylosuccinate lyase, EC 4.3.2.2
   (S)-2-[5-Amino-1-(5-phospho-D-ribosyl)imidazole-4-carboxamido]succinate ⇌ 5-Amino-1-(5-Phospho-D-ribosyl)imidazole-4-carboxamide + Fumarate  (cytoplasm)
   Genes: WP_001935238.1 or HMPREF1399_RS03685 or WP_001935238.1 or HMPREF1399_RS03685

3. phosphoribosylglycinamide synthetase, EC 6.3.4.13
   ATP + Glycine + 5-Phospho-beta-D-ribosylamine → ADP + N1-(5-Phospho-D-ribosyl)glycinamide + H+ + phosphate  (cytoplasm)
   Genes: 1159027.3.248.peg

4. phosphoribosylaminoimidazole synthase, EC 6.3.3.1
   ATP + 2-(Formamido)-N1-(5-phospho-D-ribosyl)acetamidine → ADP + 5-amino-1-(5-phospho-D-ribosyl)imidazole + 2 H+ + phosphate  (cytoplasm)
   Genes: 1159027.3.141_11.peg

Genes: WP_001935238.1, HMPREF1399_RS03685, 1159027.3.248.peg, 1159027.3.141_11.peg

Subsystem: Purine synthesis